A KEGG organism pathway
Organism: Halomonas sp. SS10-MC5 (Prokaryotes > Bacteria > other Gammaproteobacteria > Halomonas)
Genes are placed on KEGG's reference pathway by orthology. The organism may not use every step.

[Reaction sequence 1]
Step 1: Sulfate => Adenylyl sulfate. ATP + Sulfate <=> Diphosphate + Adenylyl sulfate (R00529, EC 2.7.7.4). Catalysed by bifunctional enzyme CysN/CysC: cysN (I4484_11800); sulfate adenylyltransferase subunit 1: cysN (I4484_15025); sulfate adenylyltransferase subunit 2: cysD (I4484_11805), cysD (I4484_15030).
Step 2: Adenylyl sulfate => 3'-Phosphoadenylyl sulfate. ATP + Adenylyl sulfate <=> ADP + 3'-Phosphoadenylyl sulfate (R00509, EC 2.7.1.25). Catalysed by bifunctional enzyme CysN/CysC: cysN.
Step 3: 3'-Phosphoadenylyl sulfate => Sulfite. Thioredoxin + 3'-Phosphoadenylyl sulfate <=> Thioredoxin disulfide + Sulfite + Adenosine 3',5'-bisphosphate (R02021, EC 1.8.4.8). Catalysed by phosphoadenosine phosphosulfate reductase: I4484_14455.
Step 4: Sulfite => Hydrogen sulfide. Hydrogen sulfide + 3 NADP+ + 3 H2O <=> Sulfite + 3 NADPH + 3 H+ (R00858, EC 1.8.1.2). Catalysed by sulfite reductase (NADPH) hemoprotein beta-component: I4484_10885.

[Further reactions]
* Thiosulfate => Tetrathionate. 2 Thiosulfate + 2 Ferricytochrome c <=> Tetrathionate + 2 Ferrocytochrome c (R00029, EC 1.8.2.2). Catalysed by thiosulfate dehydrogenase: I4484_15390.
* Hydrogen sulfide => Sulfur. Hydrogen sulfide + 2 Ferricytochrome c <=> Sulfur + 2 Ferrocytochrome c + 2 H+ (R09499, EC 1.8.2.3). Catalysed by sulfide dehydrogenase [flavocytochrome c] flavoprotein chain: I4484_16170; cytochrome subunit of sulfide dehydrogenase: I4484_16165.
* Hydrogen sulfide => L-Cysteine. O-Acetyl-L-serine + Hydrogen sulfide <=> L-Cysteine + Acetate (R00897, EC 2.5.1.47). Catalysed by cysteine synthase: cysK (I4484_09190).

This pathway is Sulfur cycle - Halomonas sp. SS10-MC5.
KEGG pathway hcam01320
Class: Pathway map

[Modules complete in this genome]
* Cysteine biosynthesis, serine => cysteine (M00021)
* Sulfide oxidation, sulfide => sulfur (M00985)
